bin38_SPAdes_re-assembly_contigs.fa_assembly.RAST.mdl (vicru93/Community-scale-metabolic-modelling-in-AD): Alternate Carbon Metabolism
Organism: an organism or community that the file does not name
7 reactions and 14 genes.
The model file names no subsystems; reactions are grouped by the subsystem or pathway that their identifiers have in BiGG, VMH, KEGG or MetaCyc, so a group may be only a fragment of its pathway.

reaction | equation | compartment | EC | gene rule | PMID
Lactose galactohydrolase | H2O + LACT <=> D-Glucose + Galactose | cytosol | 3.2.1.23, 3.2.1.108 | bin38_SPAdes_re-assembly_contigs.fa_assembly.RAST.CDS.39_mRNA and bin38_SPAdes_re-assembly_contigs.fa_assembly.RAST.CDS.1901_mRNA and bin38_SPAdes_re-assembly_contigs.fa_assembly.RAST.CDS.39 and bin38_SPAdes_re-assembly_contigs.fa_assembly.RAST.CDS.1901 and bin38_SPAdes_re-assembly_contigs.fa_assembly.RAST.CDS.1288 and bin38_SPAdes_re-assembly_contigs.fa_assembly.RAST.CDS.1288_mRNA | -
Maltodextrin glucosidase (maltopentaose) | H2O + Maltopentaose <=> D-Glucose + Maltotetraose | cytosol | - | bin38_SPAdes_re-assembly_contigs.fa_assembly.RAST.CDS.190_mRNA and bin38_SPAdes_re-assembly_contigs.fa_assembly.RAST.CDS.190 | -
Maltodextrin glucosidase (maltohexaose) | H2O + Maltohexaose <=> D-Glucose + Maltopentaose | cytosol | - | bin38_SPAdes_re-assembly_contigs.fa_assembly.RAST.CDS.190_mRNA and bin38_SPAdes_re-assembly_contigs.fa_assembly.RAST.CDS.190 | -
Amylomaltase (maltohexaose) | Maltose + Maltohexaose <=> D-Glucose + Maltoheptaose | cytosol | 2.4.1.25 | bin38_SPAdes_re-assembly_contigs.fa_assembly.RAST.CDS.200_mRNA and bin38_SPAdes_re-assembly_contigs.fa_assembly.RAST.CDS.200 | -
Maltodextrin phosphorylase (maltopentaose) | Phosphate + Maltopentaose <=> Glucose-1-phosphate + Maltotetraose | cytosol | - | bin38_SPAdes_re-assembly_contigs.fa_assembly.RAST.CDS.458 and bin38_SPAdes_re-assembly_contigs.fa_assembly.RAST.CDS.458_mRNA | -
Maltodextrin phosphorylase (maltohexaose) | Phosphate + Maltohexaose <=> Glucose-1-phosphate + Maltopentaose | cytosol | - | bin38_SPAdes_re-assembly_contigs.fa_assembly.RAST.CDS.458 and bin38_SPAdes_re-assembly_contigs.fa_assembly.RAST.CDS.458_mRNA | -
Glycerone phosphate phosphohydrolase (alkaline optimum) | H2O + Glycerone-phosphate => Phosphate + Glycerone | cytosol | 3.1.3.1, 3.1.3.2 | bin38_SPAdes_re-assembly_contigs.fa_assembly.RAST.CDS.1464_mRNA and bin38_SPAdes_re-assembly_contigs.fa_assembly.RAST.CDS.1464 | -